Alanine and aspartate metabolism in an organism or community that the file does not name
Subsystem of Brevinemataceae_MAG_01_testmultiplegenomes (TheMEMOLab/SalmonMicrobialGenomeAtlas_SMGA), a genome-scale metabolic model of an organism or community that the file does not name. It holds 3 reactions and 4 genes.

1. D-alanine--D-alanine ligase (EC 6.3.2.4) (ALAALA)
   2 D-alanine + ATP -> ADP + D-Alanyl-D-alanine + H+ + phosphate  (cytosol)
   Genes: Brevinemataceae_MAG_01__testmultiplegenomes.RAST.CDS.16 or Brevinemataceae_MAG_01__testmultiplegenomes.RAST.CDS.296

2. asparagine synthetase (ASNS2), EC 6.3.1.1, 6.3.5.4
   L-aspartate + ATP + Ammonium -> AMP + L-asparagine + H+ + Diphosphate  (cytosol)
   Genes: Brevinemataceae_MAG_01__testmultiplegenomes.RAST.CDS.259

3. Aspartate Transaminase (ASPTA), EC 2.6.1.1
   2-Oxoglutarate + L-aspartate <-> L-glutamate + Oxaloacetate  (cytosol)
   Genes: Brevinemataceae_MAG_01__testmultiplegenomes.RAST.CDS.143

Genes: Brevinemataceae_MAG_01__testmultiplegenomes.RAST.CDS.16, Brevinemataceae_MAG_01__testmultiplegenomes.RAST.CDS.296, Brevinemataceae_MAG_01__testmultiplegenomes.RAST.CDS.259, Brevinemataceae_MAG_01__testmultiplegenomes.RAST.CDS.143